KBase model GCF_000227745.2: Glutathione metabolism
Organism: Thiocystis violascens DSM 198
6 reactions and 8 genes.
The model file names no subsystems; reactions are grouped by the subsystem or pathway that their identifiers have in BiGG, VMH, KEGG or MetaCyc, so a group may be only a fragment of its pathway.

reaction | equation | compartment | EC | gene rule | PMID
rxn00351_c0: gamma-L-Glutamyl-L-cysteine:glycine ligase (ADP-forming) | ATP + Glycine + gamma-Glutamylcysteine -> ADP + Phosphate + GSH + H+ | cytosol | 6.3.2.3 | THIVI_RS16030 | -
rxn00205_c0: Glutathione:hydrogen-peroxide oxidoreductase | H2O2 + 2 GSH -> 2 H2O + Oxidized glutathione | cytosol | 1.11.1.9 | THIVI_RS04355 | -
rxn00086_c0: glutathione:NADP+ oxidoreductase | NADP + 2 GSH <-> NADPH + H+ + Oxidized glutathione | cytosol | 1.6.4.2, 1.8.1.7 | THIVI_RS22125 | -
rxn00350_c0: glutathione gamma-glutamylaminopeptidase | H2O + GSH <-> L-Glutamate + Cys-Gly | cytosol | 2.3.2.2, 3.4.19.13 | THIVI_RS14530 | -
rxn00646_c0: L-Glutamate:L-cysteine gamma-ligase (ADP-forming) | ATP + L-Glutamate + L-Cysteine -> ADP + Phosphate + H+ + gamma-Glutamylcysteine | cytosol | 6.3.2.2 | THIVI_RS16330 | -
rxn00650_c0: L-cysteinylglycine dipeptidase | H2O + Cys-Gly <-> Glycine + L-Cysteine | cytosol | 3.4.11.1, 3.4.11.2, 3.4.11.23 | THIVI_RS13335 or THIVI_RS08740 or THIVI_RS03550 | -

Genes: THIVI_RS16030, THIVI_RS16330, THIVI_RS13335, THIVI_RS08740, THIVI_RS03550, THIVI_RS04355, THIVI_RS14530, THIVI_RS22125